One subsystem of bg11-EX_photon_e:159.35-EX_no3_e:0.08-no_N_7d_28Context_Model (extrevaro/e-merlin), a genome-scale metabolic model of an organism or community that the file does not name: 8 reactions and 18 genes.
The model file names no subsystems; reactions are grouped by the subsystem or pathway that their identifiers have in BiGG, VMH, KEGG or MetaCyc, so a group may be only a fragment of its pathway.

1. L-arginine transport via ABC system (periplasm), EC 3.6.3.21
   H2O [cytosol] + ATP C10H12N5O13P3 [cytosol] + L-Arginine [periplasm] => ADP C10H12N5O10P2 [cytosol] + H+ [cytosol] + Phosphate [cytosol] + L-Arginine [cytosol]
   Genes: SGL_RS07090 and SGL_RS08035

2. L-lysine transport via ABC system (periplasm), EC 3.6.3.21
   H2O [cytosol] + ATP C10H12N5O13P3 [cytosol] + L-Lysine [periplasm] => ADP C10H12N5O10P2 [cytosol] + H+ [cytosol] + Phosphate [cytosol] + L-Lysine [cytosol]
   Genes: SGL_RS07090 and SGL_RS08035

3. L-glutamine transport via ABC system (periplasm), EC 3.6.3.21
   H2O [cytosol] + ATP C10H12N5O13P3 [cytosol] + L-Glutamine [periplasm] => ADP C10H12N5O10P2 [cytosol] + H+ [cytosol] + Phosphate [cytosol] + L-Glutamine [cytosol]
   Genes: SGL_RS07090 and SGL_RS08035

4. Copper transport via ABC system (periplasm), EC 3.6.3.4
   H2O [cytosol] + ATP C10H12N5O13P3 [cytosol] + Copper [periplasm] => ADP C10H12N5O10P2 [cytosol] + H+ [cytosol] + Phosphate [cytosol] + Copper [cytosol]
   Genes: SGL_RS05435 or SGL_RS12475

5. Nitrate transport via ABC system (periplasm), EC 3.6.3.26
   H2O [cytosol] + ATP C10H12N5O13P3 [cytosol] + Nitrate [periplasm] => ADP C10H12N5O10P2 [cytosol] + H+ [cytosol] + Phosphate [cytosol] + Nitrate [cytosol]
   Genes: (SGL_RS05565 and SGL_RS05570 and SGL_RS06585 and SGL_RS06595) or (SGL_RS05565 and SGL_RS06585 and SGL_RS06590 and SGL_RS06595) or (SGL_RS05570 and SGL_RS06580 and SGL_RS06585 and SGL_RS06595) or (SGL_RS06580 and SGL_RS06585 and SGL_RS06590 and SGL_RS06595) or (SGL_RS05565 and SGL_RS05570 and SGL_RS05575 and SGL_RS06585 and SGL_RS15515) or (SGL_RS05565 and SGL_RS05575 and SGL_RS06585 and SGL_RS06590 and SGL_RS15515) or (SGL_RS05570 and SGL_RS05575 and SGL_RS06580 and SGL_RS06585 and SGL_RS15515) or (SGL_RS05575 and SGL_RS06580 and SGL_RS06585 and SGL_RS06590 and SGL_RS15515)

6. Manganese (Mn+2) transport in via proton symport (periplasm)
   H+ [periplasm] + Manganese [periplasm] => H+ [cytosol] + Manganese [cytosol]
   Genes: SGL_RS08810 and SGL_RS08815 and SGL_RS08820

7. H2O transport via diffusion (periplasm)
   H2O [periplasm] <=> H2O [cytosol]
   Genes: SGL_RS08525

8. Calcium transport via ABC system (periplasm), EC 3.6.3, 3.6.3.8
   H2O [cytosol] + ATP C10H12N5O13P3 [cytosol] + Calcium [periplasm] => ADP C10H12N5O10P2 [cytosol] + H+ [cytosol] + Phosphate [cytosol] + Calcium [cytosol]
   Genes: SGL_RS08700 or SGL_RS16270

Genes: SGL_RS07090, SGL_RS08035, SGL_RS05435, SGL_RS12475, SGL_RS05565, SGL_RS05570, SGL_RS06585, SGL_RS06595, SGL_RS06590, SGL_RS06580, SGL_RS05575, SGL_RS15515, SGL_RS08810, SGL_RS08815, SGL_RS08820, SGL_RS08525, SGL_RS08700, SGL_RS16270

Subsystem: Transport, Inner Membrane